One subsystem of ectocyc_23_juillet_correct_with_REVERSE (sthiele/pyasp), a genome-scale metabolic model of an organism or community that the file does not name: 4 reactions.
The model file names no subsystems; reactions are grouped by the subsystem or pathway that their identifiers have in BiGG, VMH, KEGG or MetaCyc, so a group may be only a fragment of its pathway.

reaction | equation | compartment | EC | gene rule | PMID
5-hydroxy-3-[(3aS,4S,5R,7aS)-7a-methyl-1,5-dioxo-octahydro-1H-inden-4-yl]propanoyl-CoA 5-dehydrogenase | 5-hydroxy-3-[(3aS,4S,5R,7aS)-7a-methyl-1,5-dioxo-octahydro-1H-inden-4-yl]propanoyl-CoA: C34H50N7O19P3S + NADP+: C21H25N7O17P3 <=> 3-[(3aS,4S,7aS)-7a-methyl-1,5-dioxo-octahydro-1H-inden-4-yl]propanoyl-CoA: C34H48N7O19P3S + NADPH: C21H26N7O17P3 + H+: H | CCO-CYTOSOL | - | - | -
3-[(3aS,4S,5R,7aS)-5-hydroxy-7a-methyl-1-oxo-octahydro-1H-inden-4-yl]-3-hydroxypropanoate dehydrogenase | 3-[(3aS,4S,5R,7aS)-5-hydroxy-7a-methyl-1-oxo-octahydro-1H-inden-4-yl]-3-hydroxypropanoyl-CoA: C34H50N7O20P3S + NAD+: C21H26N7O14P2 <=> 3-[(3aS,4S,5R,7aS)-5-hydroxy-7a-methyl-1-oxo-octahydro-1H-inden-4-yl]-3-oxopropanoyl-CoA: C34H48N7O20P3S + NADH: C21H27N7O14P2 + H+: H | CCO-CYTOSOL | - | - | -
RXN-12709 | 22-hydroxy-3-oxochol-4-en-24-oyl-CoA: C45H66N7O19P3S + NAD+: C21H26N7O14P2 <=> 3,22-dioxochol-4-en-24-oyl-CoA: C45H64N7O19P3S + NADH: C21H27N7O14P2 + H+: H | CCO-CYTOSOL | - | - | -
3-hydroxyacyl-CoA dehydrogenase | 24-hydroxy-3-oxocholest-4-en-26-oyl-CoA: C48H72N7O19P3S + NAD+: C21H26N7O14P2 <=> 3,24-dioxocholest-4-en-26-oyl-CoA: C48H70N7O19P3S + NADH: C21H27N7O14P2 + H+: H | CCO-CYTOSOL | - | - | -

Subsystem: superpathway of cholesterol degradation I (cholesterol oxidase)